Fatty acid biosynthesis in Yarrowia lipolytica
Subsystem of Genome-scale model of Yarrowia lipolytica W29 (yhong075-sketch/iyali26_gem), a genome-scale metabolic model of Yarrowia lipolytica. It holds 17 reactions and 9 genes.

1. acetyl-Coa carboxylase, EC 6.4.1.2
   ATP + acetyl-CoA + bicarbonate + H+_p+1 => phosphate + ADP + malonyl-CoA  (mitochondria)
   Genes: YALI1_C15991g [YALI1C15991g]
   Rhea 11308, 11309; KEGG R00742; MetaNetX MNXR190515

2. malonyl-CoA-ACP transacylase, EC 2.3.1.39
   ACP1 + malonyl-CoA <=> CoA + carboxyacetyl-ACP  (mitochondria)
   Genes: YALI1_E22262g [YALI1E22262g]
   MetaNetX MNXR145554

3. B-ketoacyl-ACP synthase (acetoacetyl-ACP)
   acetyl-ACP + carboxyacetyl-ACP => CO2 + ACP1 + acetoacetyl-ACP  (mitochondria)
   Genes: YALI1_F38317g [YALI1F38317g] and YALI1_D18037g [YALI1D18037g]

4. 3-oxoacyl-ACP reductase (3-hydroxybutanoyl-ACP)
   H+_p+1 + NADPH + acetoacetyl-ACP => NADP(+)_C21H28N7O17P3 + 3-hydroxybutanoyl-ACP  (mitochondria)
   Genes: YALI1_F37498g [YALI1F37498g]
   MetaNetX MNXR158078

5. 3-hydroxyacyl-thioester dehydratase (trans-but-2-enoyl-ACP)
   3-hydroxybutanoyl-ACP <=> H2O + trans-but-2-enoyl-ACP  (mitochondria)
   Genes: COBRAProtein75 [YALI1A20089g]
   MetaNetX MNXR137212

6. enoyl-ACP reductase (butanoyl-ACP), EC 1.3.1.104
   H+_p+1 + NADPH + trans-but-2-enoyl-ACP => NADP(+)_C21H28N7O17P3 + butanoyl-ACP  (mitochondria)
   Genes: COBRAProtein76 [YALI1C26939g]
   MetaNetX MNXR137206

7. B-ketoacyl-ACP synthase (3-oxo-hexanoyl-ACP)
   carboxyacetyl-ACP + butanoyl-ACP => CO2 + ACP1 + 3-oxo-hexanoyl-ACP  (mitochondria)
   Genes: YALI1_F38317g [YALI1F38317g] and YALI1_D18037g [YALI1D18037g]

8. 3-oxoacyl-ACP reductase (3-hydroxyhexanoyl-ACP)
   H+_p+1 + NADPH + 3-oxo-hexanoyl-ACP => NADP(+)_C21H28N7O17P3 + 3-hydroxyhexanoyl-ACP  (mitochondria)
   Genes: YALI1_F37498g [YALI1F37498g]

9. 3-hydroxyacyl-thioester dehydratase (trans-hex-2-enoyl-ACP)
   3-hydroxyhexanoyl-ACP <=> H2O + trans-hex-2-enoyl-ACP  (mitochondria)
   Genes: COBRAProtein75 [YALI1A20089g]

10. enoyl-ACP reductase (hexanoyl-ACP), EC 1.3.1.104
   H+_p+1 + NADPH + trans-hex-2-enoyl-ACP => NADP(+)_C21H28N7O17P3 + hexanoyl-ACP  (mitochondria)
   Genes: COBRAProtein76 [YALI1C26939g]

11. B-ketoacyl-ACP synthase (3-oxo-octanoyl-ACP)
   carboxyacetyl-ACP + hexanoyl-ACP => CO2 + ACP1 + 3-oxo-octanoyl-ACP  (mitochondria)
   Genes: YALI1_F38317g [YALI1F38317g] and YALI1_D18037g [YALI1D18037g]

12. 3-oxoacyl-ACP reductase (3-hydroxyoctanoyl-ACP)
   H+_p+1 + NADPH + 3-oxo-octanoyl-ACP => NADP(+)_C21H28N7O17P3 + 3-hydroxyoctanoyl-ACP  (mitochondria)
   Genes: YALI1_F37498g [YALI1F37498g]

13. 3-hydroxyacyl-thioester dehydratase (trans-oct-2-enoyl-ACP)
   3-hydroxyoctanoyl-ACP <=> H2O + trans-oct-2-enoyl-ACP  (mitochondria)
   Genes: COBRAProtein75 [YALI1A20089g]

14. enoyl-ACP reductase (octanoyl-ACP), EC 1.3.1.104
   H+_p+1 + NADPH + trans-oct-2-enoyl-ACP => NADP(+)_C21H28N7O17P3 + octanoyl-ACP  (mitochondria)
   Genes: COBRAProtein76 [YALI1C26939g]

15. acetyl-CoA ACP transacylase, EC 2.3.1.38, 1.3.1.104, 2.3.1.39
   acetyl-CoA + ACP1 <=> CoA + acetyl-ACP  (mitochondria)
   Genes: (YALI1_F38317g [YALI1F38317g] and COBRAProtein75 [YALI1A20089g] and COBRAProtein76 [YALI1C26939g] and YALI1_D18037g [YALI1D18037g]) or (YALI1_D32594g [YALI1D32594g] and YALI1_F37498g [YALI1F37498g] and YALI1_E22262g [YALI1E22262g])
   MetaNetX MNXR152846

16. acetyl-CoA carboxylase, EC 6.4.1.2
   acetyl-CoA + ATP + bicarbonate + H+_p+1 => phosphate + ADP + malonyl-CoA  (cytoplasm)
   Genes: YALI1_C15991g [YALI1C15991g] and YALI1_E35955g [YALI1E35955g]
   Rhea 11308, 11309; KEGG R00742; MetaNetX MNXR190515

17. Acetyl-CoA:malonate CoA-transferase, EC 2.8.3.3
   acetyl-CoA + malonate + 2 H+_p+1 <=> acetate + malonyl-CoA  (cytoplasm)
   Rhea 18817, 18818; KEGG R00743; MetaNetX MNXR106664

Genes: YALI1_F38317g, COBRAProtein75, COBRAProtein76, YALI1_D18037g, YALI1_D32594g, YALI1_F37498g, YALI1_E22262g, YALI1_C15991g, YALI1_E35955g